Pyrimidine metabolism in Lacticaseibacillus rhamnosus
Subsystem of Lactobacillus rhamnosus strain 870_LRHA (Tjmoutinho/Lactobacillus), a genome-scale metabolic model of Lacticaseibacillus rhamnosus. It holds 45 reactions and 39 genes.
The model file names no subsystems; reactions are grouped by the subsystem or pathway that their identifiers have in BiGG, VMH, KEGG or MetaCyc, so a group may be only a fragment of its pathway.

1. ATP:CMP phosphotransferase (rxn00364_c), EC 2.7.4.14, 2.7.4.25
   ATP + CMP + H+ <-> ADP + CDP  (cytosol)
   Genes: 47715__SBML_DOTlSBML_DOT__peg_._1523

2. 2'-Deoxycytidine diphosphate:oxidized-thioredoxin 2'-oxidoreductase (rxn06076_c), EC 1.17.4.1
   CDP + trdrd -> H2O + dCDP + trdox  (cytosol)
   Genes: (47715__SBML_DOTlSBML_DOT__peg_._2739 or 47715__SBML_DOTlSBML_DOT__peg_._668) and 47715__SBML_DOTlSBML_DOT__peg_._2124 and 47715__SBML_DOTlSBML_DOT__peg_._669

3. ATP:dCDP phosphotransferase (rxn01673_c), EC 2.7.4.6
   ATP + dCDP <-> ADP + dCTP  (cytosol)
   Genes: 47715__SBML_DOTlSBML_DOT__peg_._1027

4. dCTP aminohydrolase (dUMP-forming) (rxn05059_c), EC 3.5.4.30
   2 H2O + dCTP <-> PPi + NH3 + H+ + dUMP  (cytosol)
   Genes: 47715__SBML_DOTlSBML_DOT__peg_._1036

5. ATP:deoxyuridine 5'-phosphotransferase (rxn01518_c), EC 2.7.1.21
   ATP + Deoxyuridine <-> ADP + H+ + dUMP  (cytosol)
   Genes: 47715__SBML_DOTlSBML_DOT__peg_._697

6. ATP:dUMP phosphotransferase (rxn01517_c), EC 2.7.4.4, 2.7.4.9
   ATP + H+ + dUMP <-> ADP + dUDP  (cytosol)
   Genes: 47715__SBML_DOTlSBML_DOT__peg_._171

7. ATP:dUDP phosphotransferase (rxn01678_c), EC 2.7.4.6
   ATP + dUDP <-> ADP + dUTP  (cytosol)
   Genes: 47715__SBML_DOTlSBML_DOT__peg_._1027

8. dUTP nucleotidohydrolase (rxn01519_c), EC 3.6.1.19, 3.6.1.23
   H2O + dUTP -> PPi + 2 H+ + dUMP  (cytosol)
   Genes: 47715__SBML_DOTlSBML_DOT__peg_._712 or 47715__SBML_DOTlSBML_DOT__peg_._147

9. 5,10-Methylenetetrahydrofolate:dUMP C-methyltransferase (rxn01520_c), EC 2.1.1.45
   5-10-Methylenetetrahydrofolate + dUMP -> dTMP + Dihydrofolate  (cytosol)
   Genes: 47715__SBML_DOTlSBML_DOT__peg_._1532

10. ATP:thymidine 5'-phosphotransferase (rxn01143_c), EC 2.7.1.21
   ATP + Thymidine <-> ADP + H+ + dTMP  (cytosol)
   Genes: 47715__SBML_DOTlSBML_DOT__peg_._697

11. ATP:dTMP phosphotransferase (rxn01513_c), EC 2.7.4.12, 2.7.4.13, 2.7.4.9
   ATP + H+ + dTMP <-> ADP + dTDP  (cytosol)
   Genes: 47715__SBML_DOTlSBML_DOT__peg_._1062

12. ATP:dTDP phosphotransferase (rxn01512_c), EC 2.7.4.6
   ATP + dTDP <-> ADP + TTP  (cytosol)
   Genes: 47715__SBML_DOTlSBML_DOT__peg_._1027

13. ATP:dCMP phosphotransferase (rxn01219_c), EC 2.7.4.14, 2.7.4.25
   ATP + H+ + dCMP <-> ADP + dCDP  (cytosol)
   Genes: 47715__SBML_DOTlSBML_DOT__peg_._1523

14. NADPH:oxidized-thioredoxin oxidoreductase (rxn05289_c), EC 1.6.4.5, 1.8.1.9
   NADPH + H+ + trdox <-> NADP + trdrd  (cytosol)
   Genes: 47715__SBML_DOTlSBML_DOT__peg_._1302 or 47715__SBML_DOTlSBML_DOT__peg_._1367

15. 2'-Deoxyuridine 5'-triphosphate:oxydized-thioredoxin 2'-oxidoreductase (rxn05235_c), EC 1.17.4.2
   CTP + trdrd -> H2O + dCTP + trdox  (cytosol)
   Genes: 47715__SBML_DOTlSBML_DOT__peg_._1156

16. 2'-Deoxyuridine 5'-triphosphate:oxydized-thioredoxin 2'-oxidoreductase (rxn05236_c), EC 1.17.4.2
   UTP + trdrd -> H2O + dUTP + trdox  (cytosol)
   Genes: 47715__SBML_DOTlSBML_DOT__peg_._1156

17. 2'-Deoxyuridine 5'-diphosphate:oxidized-thioredoxin 2'-oxidoreductase (rxn06075_c), EC 1.17.4.1
   UDP + trdrd -> H2O + dUDP + trdox  (cytosol)
   Genes: (47715__SBML_DOTlSBML_DOT__peg_._2739 or 47715__SBML_DOTlSBML_DOT__peg_._668) and 47715__SBML_DOTlSBML_DOT__peg_._2124 and 47715__SBML_DOTlSBML_DOT__peg_._669

18. ATP:CDP phosphotransferase (rxn00409_c), EC 2.7.4.6
   ATP + CDP <-> ADP + CTP  (cytosol)
   Genes: 47715__SBML_DOTlSBML_DOT__peg_._1027

19. UTP:ammonia ligase(ADP-forming) (rxn00410_c), EC 6.3.4.2
   ATP + NH3 + UTP <-> ADP + Phosphate + CTP + 2 H+  (cytosol)
   Genes: 47715__SBML_DOTlSBML_DOT__peg_._352 or 47715__SBML_DOTlSBML_DOT__peg_._468

20. dCMP aminohydrolase (rxn01217_c), EC 3.5.4.12
   H2O + H+ + dCMP -> NH3 + dUMP  (cytosol)
   Genes: 47715__SBML_DOTlSBML_DOT__peg_._682

21. (S)-Dihydroorotate amidohydrolase (rxn01465_c), EC 3.5.2.3
   H2O + S-Dihydroorotate <-> H+ + N-Carbamoyl-L-aspartate  (cytosol)
   Genes: 47715__SBML_DOTlSBML_DOT__peg_._2709

22. ITP:cytidine 5'-phosphotransferase (rxn00707_c), EC 2.7.1.48
   ITP + Cytidine <-> CMP + H+ + IDP  (cytosol)
   Genes: 47715__SBML_DOTlSBML_DOT__peg_._1523

23. ITP:uridine 5'-phosphotransferase (rxn00715_c), EC 2.7.1.48
   ITP + Uridine <-> H+ + IDP + UMP  (cytosol)
   Genes: 47715__SBML_DOTlSBML_DOT__peg_._2924

24. GTP:uridine 5'-phosphotransferase (rxn00713_c), EC 2.7.1.48
   GTP + Uridine <-> GDP + H+ + UMP  (cytosol)
   Genes: 47715__SBML_DOTlSBML_DOT__peg_._2924

25. ATP:UMP phosphotransferase (rxn00119_c), EC 2.7.4.14, 2.7.4.22, 2.7.4.4
   ATP + H+ + UMP <-> ADP + UDP  (cytosol)
   Genes: 47715__SBML_DOTlSBML_DOT__peg_._3092 or 47715__SBML_DOTlSBML_DOT__peg_._171

26. ATP:uridine 5'-phosphotransferase (rxn00709_c), EC 2.7.1.48
   ATP + Uridine <-> ADP + H+ + UMP  (cytosol)
   Genes: 47715__SBML_DOTlSBML_DOT__peg_._2924

27. GTP:cytidine 5'-phosphotransferase (rxn00369_c), EC 2.7.1.-, 2.7.1.48
   GTP + Cytidine <-> GDP + CMP + H+  (cytosol)
   Genes: 47715__SBML_DOTlSBML_DOT__peg_._2924

28. 2',3'-Cyclic CMP 3'-nucleotidohydrolase (rxn02762_c), EC 3.1.4.16
   H2O + 2',3'-Cyclic CMP -> H+ + 3'-CMP  (cytosol)
   Genes: 47715__SBML_DOTlSBML_DOT__peg_._1505

29. 2',3'-Cyclic UMP 3'-nucleotidohydrolase (rxn02522_c), EC 3.1.4.16
   H2O + 2',3'-Cyclic UMP -> H+ + 3'-UMP  (cytosol)
   Genes: 47715__SBML_DOTlSBML_DOT__peg_._1505

30. hydrogen-carbonate:L-glutamine amido-ligase (ADP-forming, carbamate-phosphorylating) (rxn00414_c), EC 6.3.5.5
   H2O + 2 ATP + L-Glutamine + H2CO3 -> 2 ADP + Phosphate + L-Glutamate + 2 H+ + Carbamoylphosphate  (cytosol)
   Genes: 47715__SBML_DOTlSBML_DOT__peg_._2707 and 47715__SBML_DOTlSBML_DOT__peg_._2708

31. Carbamoyl-phosphate:L-aspartate carbamoyltransferase (rxn01018_c), EC 2.1.3.2
   L-Aspartate + Carbamoylphosphate -> Phosphate + H+ + N-Carbamoyl-L-aspartate  (cytosol)
   Genes: 47715__SBML_DOTlSBML_DOT__peg_._2710

32. ATP:cytidine 5'-phosphotransferase (rxn00365_c), EC 2.7.1.-, 2.7.1.213, 2.7.1.48
   ATP + Cytidine <-> ADP + CMP + H+  (cytosol)
   Genes: 47715__SBML_DOTlSBML_DOT__peg_._2924

33. Deoxycytidine aminohydrolase (rxn01800_c), EC 3.5.4.14, 3.5.4.5
   H2O + H+ + Deoxycytidine -> NH3 + Deoxyuridine  (cytosol)
   Genes: 47715__SBML_DOTlSBML_DOT__peg_._1036 or 47715__SBML_DOTlSBML_DOT__peg_._180

34. deoxyuridine:orthophosphate 2-deoxy-D-ribosyltransferase (rxn01799_c), EC 2.4.2.1, 2.4.2.23, 2.4.2.3
   Phosphate + Deoxyuridine <-> Uracil + deoxyribose-1-phosphate  (cytosol)
   Genes: 47715__SBML_DOTlSBML_DOT__peg_._747 or 47715__SBML_DOTlSBML_DOT__peg_._287

35. uracil hydro-lyase (adding D-ribose 5-phosphate;pseudouridine-5'-phosphate-forming) (rxn00776_c), EC 3.2.-.-, 4.2.1.70
   Uracil + ribose-5-phosphate -> H2O + Pseudouridine 5'-phosphate  (cytosol)
   Genes: 47715__SBML_DOTlSBML_DOT__peg_._1517 and 47715__SBML_DOTlSBML_DOT__peg_._1602 and 47715__SBML_DOTlSBML_DOT__peg_._2713

36. UMP:diphosphate phospho-alpha-D-ribosyltransferase (rxn00711_c), EC 2.4.2.9
   Uracil + PRPP -> PPi + H+ + UMP  (cytosol)
   Genes: 47715__SBML_DOTlSBML_DOT__peg_._2712 and 47715__SBML_DOTlSBML_DOT__peg_._692

37. Uridine:phosphate alpha-D-ribosyltransferase (rxn01366_c), EC 2.4.2.2, 2.4.2.3
   Phosphate + Uridine <-> Uracil + Ribose 1-phosphate  (cytosol)
   Genes: 47715__SBML_DOTlSBML_DOT__peg_._287 or 47715__SBML_DOTlSBML_DOT__peg_._730

38. Cytidine:orthophosphate alpha-D-ribosyltransferase (rxn01648_c), EC 2.4.2.2
   Phosphate + Cytidine <-> Cytosine + Ribose 1-phosphate  (cytosol)
   Genes: 47715__SBML_DOTlSBML_DOT__peg_._287

39. (S)-dihydroorotate:fumarate oxidoreductase (rxn01360_c), EC 1.3.3.1, 1.3.98.1
   O2 + S-Dihydroorotate -> H2O2 + Orotate  (cytosol)
   Genes: 47715__SBML_DOTlSBML_DOT__peg_._1217

40. Orotidine-5'-phosphate:diphosphate phospho-alpha-D-ribosyl-transferase (rxn01362_c), EC 2.4.2.10
   PRPP + Orotate -> PPi + H+ + Orotidylic acid  (cytosol)
   Genes: 47715__SBML_DOTlSBML_DOT__peg_._2704 or 47715__SBML_DOTlSBML_DOT__peg_._1236

41. orotidine-5'-phosphate carboxy-lyase (UMP-forming) (rxn00710_c), EC 4.1.1.23
   H+ + Orotidylic acid -> CO2 + UMP  (cytosol)
   Genes: 47715__SBML_DOTlSBML_DOT__peg_._2705

42. Cytidine aminohydrolase (rxn01368_c), EC 3.5.4.5
   H2O + H+ + Cytidine -> NH3 + Uridine  (cytosol)
   Genes: 47715__SBML_DOTlSBML_DOT__peg_._1036 or 47715__SBML_DOTlSBML_DOT__peg_._180

43. ATP:UDP phosphotransferase (rxn00117_c), EC 2.7.4.6
   ATP + UDP <-> ADP + UTP  (cytosol)
   Genes: 47715__SBML_DOTlSBML_DOT__peg_._1027

44. UTP:L-glutamine amido-ligase (ADP-forming) (rxn00412_c), EC 6.3.4.2
   H2O + ATP + L-Glutamine + UTP -> ADP + Phosphate + L-Glutamate + CTP + 2 H+  (cytosol)
   Genes: 47715__SBML_DOTlSBML_DOT__peg_._352 or 47715__SBML_DOTlSBML_DOT__peg_._468

45. UTP:cytidine 5'-phosphotransferase (rxn00368_c), EC 2.7.1.48
   UTP + Cytidine <-> UDP + CMP + H+  (cytosol)
   Genes: 47715__SBML_DOTlSBML_DOT__peg_._2924

Genes: 47715__SBML_DOTlSBML_DOT__peg_._1523, 47715__SBML_DOTlSBML_DOT__peg_._1027, 47715__SBML_DOTlSBML_DOT__peg_._1156, 47715__SBML_DOTlSBML_DOT__peg_._2705, 47715__SBML_DOTlSBML_DOT__peg_._682, 47715__SBML_DOTlSBML_DOT__peg_._2704, 47715__SBML_DOTlSBML_DOT__peg_._1236, 47715__SBML_DOTlSBML_DOT__peg_._2709, 47715__SBML_DOTlSBML_DOT__peg_._2924, 47715__SBML_DOTlSBML_DOT__peg_._1505, 47715__SBML_DOTlSBML_DOT__peg_._697, 47715__SBML_DOTlSBML_DOT__peg_._1517, 47715__SBML_DOTlSBML_DOT__peg_._1602, 47715__SBML_DOTlSBML_DOT__peg_._2713, 47715__SBML_DOTlSBML_DOT__peg_._2712, 47715__SBML_DOTlSBML_DOT__peg_._692, 47715__SBML_DOTlSBML_DOT__peg_._352, 47715__SBML_DOTlSBML_DOT__peg_._468, 47715__SBML_DOTlSBML_DOT__peg_._2710, 47715__SBML_DOTlSBML_DOT__peg_._2707, 47715__SBML_DOTlSBML_DOT__peg_._2708, 47715__SBML_DOTlSBML_DOT__peg_._1036, 47715__SBML_DOTlSBML_DOT__peg_._287, 47715__SBML_DOTlSBML_DOT__peg_._730, 47715__SBML_DOTlSBML_DOT__peg_._171, 47715__SBML_DOTlSBML_DOT__peg_._180, 47715__SBML_DOTlSBML_DOT__peg_._1217, 47715__SBML_DOTlSBML_DOT__peg_._2739, 47715__SBML_DOTlSBML_DOT__peg_._668, 47715__SBML_DOTlSBML_DOT__peg_._2124, 47715__SBML_DOTlSBML_DOT__peg_._669, 47715__SBML_DOTlSBML_DOT__peg_._3092, 47715__SBML_DOTlSBML_DOT__peg_._747, 47715__SBML_DOTlSBML_DOT__peg_._712, 47715__SBML_DOTlSBML_DOT__peg_._147, 47715__SBML_DOTlSBML_DOT__peg_._1062, 47715__SBML_DOTlSBML_DOT__peg_._1302, 47715__SBML_DOTlSBML_DOT__peg_._1367, 47715__SBML_DOTlSBML_DOT__peg_._1532